Cardiolipin Biosynthesis CL(a-13:0/i-24:0/i-16:0/a-21:0) (SMP0048983, PW049891)

Organism: Homo sapiens
Category: Disease

Summary
Cardiolipin (CL) is an important component of the inner mitochondrial membrane where it constitutes about 20% of the total lipid composition. It is essential for the optimal function of numerous enzymes that are involved in mitochondrial energy metabolism. (Wikipedia) Cardiolipin biosynthesis occurs mainly in the mitochondria, but there also exists an alternative synthesis route for CDP-diacylglycerol that takes place in the endoplasmic reticulum. This second route may supplement this pathway. All membrane-localized enzymes are coloured dark green in the image. First, dihydroxyacetone phosphate (or glycerone phosphate) from glycolysis is used by the cytosolic enzyme glycerol-3-phosphate dehydrogenase [NAD(+)] to synthesize sn-glycerol 3-phosphate. Second, the mitochondrial outer membrane enzyme glycerol-3-phosphate acyltransferase esterifies an acyl-group to the sn-1 position of sn-glycerol 3-phosphate to form 1-acyl-sn-glycerol 3-phosphate (lysophosphatidic acid or LPA). Third, the enzyme 1-acyl-sn-glycerol-3-phosphate acyltransferase converts LPA into phosphatidic acid (PA or 1,2-diacyl-sn-glycerol 3-phosphate) by esterifying an acyl-group to the sn-2 position of the glycerol backbone. PA is then transferred to the inner mitochondrial membrane to continue cardiolipin synthesis. Fourth, magnesium-dependent phosphatidate cytidylyltransferase catalyzes the conversion of PA into CDP-diacylglycerol. Fifth, CDP-diacylglycerol--glycerol-3-phosphate 3-phosphatidyltransferase synthesizes phosphatidylglycerophosphate (PGP). Sixth, phosphatidylglycerophosphatase and protein-tyrosine phosphatase dephosphorylates PGP to form phosphatidylglycerol (PG). Last, cardiolipin synthase catalyzes the synthesis of cardiolipin by transferring a phosphatidyl group from a second CDP-diacylglycerol to PG. It requires a divalent metal cation cofactor. Newly synthesized cardiolipins undergo remodeling, a process carried out by the enzyme tafazzin. A mutated tafazzin gene disrupts this post-synthetic remodeling and causes Barth syndrome (BTHS), an X-linked human disease (PMID: 16973164). BTHS patients seem to lack acyl specificity and consequently, many potential cardiolipin species can exist (PMID: 16226238).

Reactions and transport
1. NADH + Dihydroxyacetone phosphate + Hydrogen Ion => NAD + Glycerol 3-phosphate; catalysed by Glycerol-3-phosphate dehydrogenase [NAD(+)], cytoplasmic (GPD1)
2. Anteisotridecanoyl-CoA + Glycerol 3-phosphate => Coenzyme A + LPA(a-13:0/0:0); catalysed by Glycerol-3-phosphate acyltransferase 1, mitochondrial (GPAM)
3. Isotetracosanoyl-CoA + LPA(a-13:0/0:0) => Coenzyme A + PA(a-13:0/i-24:0); catalysed by 1-acyl-sn-glycerol-3-phosphate acyltransferase epsilon (AGPAT5)
4. PA(a-13:0/i-24:0) + Cytidine triphosphate => CDP-DG(a-13:0/i-24:0) + Pyrophosphate; catalysed by Phosphatidate cytidylyltransferase 2 (CDS2); EC 2.7.7.41
5. CDP-DG(a-13:0/i-24:0) + Glycerol 3-phosphate => Cytidine monophosphate + PGP(a-13:0/i-24:0); catalysed by CDP-diacylglycerol--glycerol-3-phosphate 3-phosphatidyltransferase, mitochondrial (PGS1); EC 2.7.8.5
6. Water + PGP(a-13:0/i-24:0) => PG(a-13:0/i-24:0) + Phosphate; catalysed by Phosphatidylglycerophosphatase and protein-tyrosine phosphatase 1 (PTPMT1)
7. CDP-DG(i-16:0/a-21:0) + PG(a-13:0/i-24:0) => Cytidine monophosphate + CL(a-13:0/i-24:0/i-16:0/a-21:0); catalysed by Cardiolipin synthase (CRLS1)

Linked pathways
Glycolysis via Dihydroxyacetone phosphate

Proteins
Phosphatidate cytidylyltransferase 2 (CDS2, O95674); Cardiolipin synthase (CRLS1, Q9UJA2); CDP-diacylglycerol--glycerol-3-phosphate 3-phosphatidyltransferase, mitochondrial (PGS1, Q32NB8); Glycerol-3-phosphate acyltransferase 1, mitochondrial (GPAM, Q9HCL2); Glycerol-3-phosphate dehydrogenase [NAD(+)], cytoplasmic (GPD1, P21695); Phosphatidylglycerophosphatase and protein-tyrosine phosphatase 1 (PTPMT1, Q8WUK0); 1-acyl-sn-glycerol-3-phosphate acyltransferase epsilon (AGPAT5, Q9NUQ2)

Metabolites
Anteisotridecanoyl-CoA; CDP-DG(a-13:0/i-24:0); CDP-DG(i-16:0/a-21:0); CL(a-13:0/i-24:0/i-16:0/a-21:0); Coenzyme A; Cytidine monophosphate; Cytidine triphosphate; Dihydroxyacetone phosphate; Glycerol 3-phosphate; Hydrogen Ion; Isotetracosanoyl-CoA; LPA(a-13:0/0:0); NAD; NADH; PA(a-13:0/i-24:0); PG(a-13:0/i-24:0); PGP(a-13:0/i-24:0); Phosphate; Pyrophosphate; Water

References
PMID 16678169, PMID 21173190, PMID 22409430, PMID 18238778, PMID 16460752, PMID 24549054, PMID 7772607, PMID 14702039, PMID 17974005